One subsystem of JX_bin_19_pep (JianfengLiu1/Biohydrogen_GEMs_iMeta), a genome-scale metabolic model of an organism or community that the file does not name: 16 reactions and 9 genes.
The model file names no subsystems; reactions are grouped by the subsystem or pathway that their identifiers have in BiGG, VMH, KEGG or MetaCyc, so a group may be only a fragment of its pathway.

- D-Erythrose 4-phosphate + H2O + Phosphoenolpyruvate => 2-Dehydro-3-deoxy-D-arabino-heptonate 7-phosphate + Phosphate in the cytosol. 3-deoxy-D-arabino-heptulosonate 7-phosphate synthetase (EC 2.5.1.54), encoded by JX_bin_19_GM000236 or JX_bin_19_GM000985. Rhea 14717, 14718; KEGG R01826; MetaNetX MNXR97218.
- 2-Dehydro-3-deoxy-D-arabino-heptonate 7-phosphate => 3-Dehydroquinate + Phosphate in the cytosol. 3-dehydroquinate synthase (EC 4.2.3.4), no gene assigned. Rhea 21968, 21969; KEGG R03083; MetaNetX MNXR97447.
- 3-Dehydroquinate => 3-Dehydroshikimate + H2O in the cytosol. 3-dehydroquinate dehydratase, irreversible (EC 4.2.1.10), encoded by JX_bin_19_GM000475. Rhea 21096, 21097; KEGG R03084; MetaNetX MNXR97449.
- 2-Oxoglutarate + L-Phenylalanine <=> L-Glutamate + Phenylpyruvate in the cytosol. Phenylalanine transaminase (EC 2.6.1.1, 2.6.1.5, 2.6.1.57, 2.6.1.9), encoded by JX_bin_19_GM000493 or JX_bin_19_GM000705. Rhea 25152, 25153; KEGG R00694; MetaNetX MNXR126234.
- 2-Oxoglutarate + L-Tyrosine <=> 3-(4-Hydroxyphenyl)pyruvate + L-Glutamate in the cytosol. Tyrosine transaminase (EC 2.6.1.1, 2.6.1.5, 2.6.1.57, 2.6.1.9), encoded by JX_bin_19_GM000493 or JX_bin_19_GM000705. Rhea 15093, 15094; KEGG R00734; MetaNetX MNXR105000.
- ATP + Shikimate => ADP + H+ + Shikimate 5-phosphate in the cytosol. Shikimate kinase (EC 2.7.1.71), encoded by JX_bin_19_GM000637. Rhea 13121, 13122; KEGG R02412; MetaNetX MNXR104379.
- Phosphoenolpyruvate + Shikimate 5-phosphate <=> 5-O-(1-Carboxyvinyl)-3-phosphoshikimate + Phosphate in the cytosol. 3-phosphoshikimate 1-carboxyvinyltransferase (EC 2.5.1.19), encoded by JX_bin_19_GM000298. Rhea 21256, 21257; KEGG R03460; MetaNetX MNXR103226.
- 5-O-(1-Carboxyvinyl)-3-phosphoshikimate => Chorismate + Phosphate in the cytosol. Chorismate synthase (EC 4.2.3.5), encoded by JX_bin_19_GM001067. Rhea 21020, 21021; KEGG R01714; MetaNetX MNXR96709.
- Chorismate => Prephenate in the cytosol. Chorismate mutase (EC 5.4.99.5), encoded by JX_bin_19_GM000985. Rhea 13897, 13898; KEGG R01715; MetaNetX MNXR96708.
- NAD+ + Prephenate => 3-(4-Hydroxyphenyl)pyruvate + CO2 + NADH in the cytosol. Prephenate dehydrogenase (EC 1.3.1.12), encoded by JX_bin_19_GM000297. Rhea 13869, 13870; KEGG R01728; MetaNetX MNXR103121.
- NADP+ + Prephenate => 3-(4-Hydroxyphenyl)pyruvate + CO2 + NADPH in the cytosol. Prephenate dehydrogenase  NADP (EC 1.3.1.13), encoded by JX_bin_19_GM000297. Rhea 21640, 21641; KEGG R01730; MetaNetX MNXR103122.
- H+ + Prephenate => CO2 + H2O + Phenylpyruvate in the cytosol. Prephenate dehydratase (EC 4.2.1.51, 4.2.1.91), no gene assigned. Rhea http://identifiers.org/rhea/21648,http://identifiers.org/rhea/21649,http://identifiers.org/rhea/21650,http://identifiers.org/rhea/21651.
- Anthranilate + 5-Phospho-alpha-D-ribose 1-diphosphate => N-(5-Phospho-D-ribosyl)anthranilate + Diphosphate in the cytosol. Anthranilate phosphoribosyltransferase (EC 2.4.2.18), no gene assigned. Rhea http://identifiers.org/rhea/11768,http://identifiers.org/rhea/11769,http://identifiers.org/rhea/11770,http://identifiers.org/rhea/11771.
- N-(5-Phospho-D-ribosyl)anthranilate => 1-(2-Carboxyphenylamino)-1-deoxy-D-ribulose 5-phosphate in the cytosol. Phosphoribosylanthranilate isomerase (irreversible) (EC 5.3.1.24), no gene assigned. Rhea http://identifiers.org/rhea/21540,http://identifiers.org/rhea/21541,http://identifiers.org/rhea/21542,http://identifiers.org/rhea/21543.
- 1-(2-Carboxyphenylamino)-1-deoxy-D-ribulose 5-phosphate + H+ => C'-(3-Indolyl)-glycerol 3-phosphate + CO2 + H2O in the cytosol. Indole-3-glycerol-phosphate synthase (EC 4.1.1.48), no gene assigned. Rhea http://identifiers.org/rhea/23476,http://identifiers.org/rhea/23477,http://identifiers.org/rhea/23478,http://identifiers.org/rhea/23479.
- C'-(3-Indolyl)-glycerol 3-phosphate + L-Serine => Glyceraldehyde 3-phosphate + H2O + L-Tryptophan in the cytosol. Tryptophan synthase (indoleglycerol phosphate) (EC 4.2.1.20), no gene assigned. Rhea http://identifiers.org/rhea/10532,http://identifiers.org/rhea/10533,http://identifiers.org/rhea/10534,http://identifiers.org/rhea/10535.

Subsystem: Tyrosine, Tryptophan, and Phenylalanine Metabolism